Alternate Carbon and Nitrogen source, Nucleotide Metabolism in an organism or community that the file does not name
Subsystem of 1101_or_mb1_mdr_rdr_dp_mb2_lib_bz_fix (JorgeAEP/JorgeEspejel_MasterThesis), a genome-scale metabolic model of an organism or community that the file does not name. It holds 4 reactions and 3 genes.
The model file names no subsystems; reactions are grouped by the subsystem or pathway that their identifiers have in BiGG, VMH, KEGG or MetaCyc, so a group may be only a fragment of its pathway.

1. Beta ureidopropionase (BUP)
   3-Ureidoisobutyrate + H2O + 2 H+ => L-3-Amino-isobutanoate + CO2 + Ammonium  (cytosol)
   Genes: HAOEBK_04927

2. Urate oxidase (URO_c), EC 1.7.3.3
   H2O + O2 + Urate => 5-Hydroxyisourate + Hydrogen peroxide + H+  (cytosol)

3. Hydroxyisourate hydrolase (HIUH_c), EC 3.5.2.17
   5-Hydroxyisourate + H2O <=> 5-Hydroxy-2-oxo-4-ureido-2,5-dihydro-1H-imidazole-5-carboxylate  (cytosol)
   Genes: HAOEBK_01936

4. 5-Hydroxy-2-oxo-4-ureido-2,5-dihydro-1H-imidazole-5-carboxylate decarboxylase, spontaneous (5HPUDICDC_c)
   5-Hydroxy-2-oxo-4-ureido-2,5-dihydro-1H-imidazole-5-carboxylate + H+ => Allantoin + CO2  (cytosol)
   Genes: HAOEBK_04836

Genes: HAOEBK_04836, HAOEBK_04927, HAOEBK_01936